2702.168 (emmamglass/bacterialvaginosis_interactions): Valine, leucine and isoleucine degradation
Organism: Gardnerella vaginalis
4 reactions and 3 genes.
The model file names no subsystems; reactions are grouped by the subsystem or pathway that their identifiers have in BiGG, VMH, KEGG or MetaCyc, so a group may be only a fragment of its pathway.
Gene identifiers with a prefix, such as gvg:HMPREF0421_21230, appear to be sequence matches in KEGG and can belong to other species.

- Propionyl-CoA + ATP + H2CO3 => D-methylmalonyl-CoA + ADP + Phosphate + H+ in the cytosol. Propionyl-Coa Carboxylase (EC 6.4.1.3), encoded by gvg:HMPREF0421_21230 or gvh:HMPREF9231_0304.
- L-Valine + 2-Oxoglutarate <=> 3-Methyl-2-oxobutanoate + L-Glutamate in the cytosol. Valine Transaminase (EC 2.6.1.42, 2.6.1.6), encoded by gva:HMPREF0424_0858.
- L-Isoleucine + 2-Oxoglutarate <=> 3MOP + L-Glutamate in the cytosol. Isoleucine Transaminase (EC 2.6.1.42), encoded by gva:HMPREF0424_0858.
- L-Leucine + 2-Oxoglutarate <=> 4MOP + L-Glutamate in the cytosol. BRANCHED-CHAINAMINOTRANSFERLEU-RXN (EC 2.6.1.42, 2.6.1.6, 2.6.1.67), encoded by gva:HMPREF0424_0858.